Lactobacillus fermentum strain S13 (Tjmoutinho/Lactobacillus): One carbon pool by folate
Organism: Limosilactobacillus fermentum
9 reactions and 6 genes.
The model file names no subsystems; reactions are grouped by the subsystem or pathway that their identifiers have in BiGG, VMH, KEGG or MetaCyc, so a group may be only a fragment of its pathway.

1. 5,10-methylenetetrahydrofolate:NADP+ oxidoreductase (rxn00907_c), EC 1.5.1.5
   NADP + 5-10-Methylenetetrahydrofolate <-> NADPH + 5-10-Methenyltetrahydrofolate  (cytosol)
   Genes: 1613_._138_._peg_._435 and 1613_._138_._peg_._435

2. 5,10-Methenyltetrahydrofolate 5-hydrolase(decyclizing) (rxn01211_c), EC 3.5.4.9
   H2O + 5-10-Methenyltetrahydrofolate <-> H+ + 10-Formyltetrahydrofolate  (cytosol)
   Genes: 1613_._138_._peg_._928 or (1613_._138_._peg_._435 and 1613_._138_._peg_._435)

3. Formate:tetrahydrofolate ligase (ADP-forming) (rxn00690_c), EC 6.3.4.3
   ATP + Formate + Tetrahydrofolate <-> ADP + Phosphate + 10-Formyltetrahydrofolate  (cytosol)
   Genes: 1613_._138_._peg_._928

4. rxn03005 (rxn03005_c), EC 2.1.2.2
   2 H+ + Tetrahydrofolate + N-Formyl-GAR <-> H2O + 5-10-Methenyltetrahydrofolate + GAR  (cytosol)
   Genes: 1613_._138_._peg_._916

5. S-Aminomethyldihydrolipoylprotein:(6S)-tetrahydrofolate aminomethyltransferase (ammonia-forming) (rxn01652_c), EC 2.1.2.10
   H2O + 5-10-Methenyltetrahydrofolate <-> H+ + 5-Formyltetrahydrofolate  (cytosol)
   Genes: 1613_._138_._peg_._916

6. 5-Formyltetrahydrofolate:L-glutamate N-formiminotransferase (rxn02283_c), EC 2.1.2.5
   L-Glutamate + 5-Formyltetrahydrofolate <-> H+ + Tetrahydrofolate + N-Formyl-L-glutamate  (cytosol)
   Genes: 1613_._138_._peg_._423

7. 5,6,7,8-Tetrahydrofolate:NADP+ oxidoreductase (rxn00686_c), EC 1.5.1.3
   NADP + Tetrahydrofolate <-> NADPH + H+ + Dihydrofolate  (cytosol)
   Genes: 1613_._138_._peg_._229

8. Dihydrofolate:NADP+ oxidoreductase (rxn01602_c), EC 1.5.1.3
   NADP + Dihydrofolate <-> NADPH + H+ + Folate  (cytosol)
   Genes: 1613_._138_._peg_._229

9. 5-Formyltetrahydrofolate cyclo-ligase (ADP-forming) (rxn01653_c), EC 6.3.3.2
   ATP + 5-Formyltetrahydrofolate -> ADP + Phosphate + 5-10-Methenyltetrahydrofolate  (cytosol)
   Genes: 1613_._138_._peg_._454